Cardiolipin Biosynthesis CL(22:6(4Z,7Z,10Z,13Z,16Z,19Z)/14:0/18:4(6Z,9Z,12Z,15Z)/18:4(6Z,9Z,12Z,15Z)) (SMP0230027)

Organism: Homo sapiens
Category: Metabolite Pathway / Metabolic

Description:
Cardiolipin (CL) is an important component of the inner mitochondrial membrane where it constitutes about 20% of the total lipid composition. It is essential for the optimal function of numerous enzymes that are involved in mitochondrial energy metabolism (Wikipedia). Cardiolipin biosynthesis occurs mainly in the mitochondria, but there also exists an alternative synthesis route for CDP-diacylglycerol that takes place in the endoplasmic reticulum. This second route may supplement this pathway. All membrane-localized enzymes are coloured dark green in the image. First, dihydroxyacetone phosphate (or glycerone phosphate) from glycolysis is used by the cytosolic enzyme glycerol-3-phosphate dehydrogenase [NAD(+)] to synthesize sn-glycerol 3-phosphate. Second, the mitochondrial outer membrane enzyme glycerol-3-phosphate acyltransferase esterifies an acyl-group to the sn-1 position of sn-glycerol 3-phosphate to form 1-acyl-sn-glycerol 3-phosphate (lysophosphatidic acid or LPA). Third, the enzyme 1-acyl-sn-glycerol-3-phosphate acyltransferase converts LPA into phosphatidic acid (PA or 1,2-diacyl-sn-glycerol 3-phosphate) by esterifying an acyl-group to the sn-2 position of the glycerol backbone. PA is then transferred to the inner mitochondrial membrane to continue cardiolipin synthesis. Fourth, magnesium-dependent phosphatidate cytidylyltransferase catalyzes the conversion of PA into CDP-diacylglycerol. Fifth, CDP-diacylglycerol--glycerol-3-phosphate 3-phosphatidyltransferase synthesizes phosphatidylglycerophosphate (PGP). Sixth, phosphatidylglycerophosphatase and protein-tyrosine phosphatase dephosphorylates PGP to form phosphatidylglycerol (PG). Last, cardiolipin synthase catalyzes the synthesis of cardiolipin by transferring a phosphatidyl group from a second CDP-diacylglycerol to PG. It requires a divalent metal cation cofactor.

References:
PMID 16678169, PMID 21173190, PMID 22409430, PMID 18238778, PMID 16460752, PMID 24549054, PMID 7772607, PMID 14702039, PMID 17974005